Purine metabolism in Gardnerella vaginalis
Subsystem of 2702.107 (emmamglass/bacterialvaginosis_interactions), a genome-scale metabolic model of Gardnerella vaginalis. It holds 61 reactions and 57 genes.
The model file names no subsystems; reactions are grouped by the subsystem or pathway that their identifiers have in BiGG, VMH, KEGG or MetaCyc, so a group may be only a fragment of its pathway.
Gene identifiers with a prefix, such as teh:GKE56_07695, appear to be sequence matches in KEGG and can belong to other species.

- ATP → cAMP + PPi + H+ in the cytosol. Adenylate Cyclase, Nucleus (EC 4.6.1.1), encoded by teh:GKE56_07695 or arp:NIES39_A07050 or aba:Acid345_2395 or ter:Tery_3412.
- GTP → cGMP + PPi + H+ in the cytosol. Guanylate Cyclase, Nucleus (EC 4.6.1.1, 4.6.1.2), encoded by teh:GKE56_07695 or arp:NIES39_A07050 or aba:Acid345_2395 or ter:Tery_3412.
- APS + PPi → Sulfate + ATP in the cytosol. Sulfate Adenylyltransferase (EC 2.7.7.4), encoded by rpe:RPE_1761 or rpd:RPD_1153 or pmob:HG718_01310 or azt:TSH58p_03810 or abq:ABAZ39_06030 or gak:X907_0578.
- ATP + APS ⇌ 3-phosphoadenylylsulfate + ADP + H+ in the cytosol. Adenylylsulfate Kinase (EC 2.7.1.25), encoded by rpe:RPE_1761 or rpd:RPD_1153 or pmob:HG718_01310 or azt:TSH58p_03810 or abq:ABAZ39_06030 or gak:X907_0578.
- L-Aspartate + 5'-Phosphoribosyl-4-carboxy-5-aminoimidazole + ATP → ADP + Phosphate + 2 H+ + SAICAR in the cytosol. Phosphoribosylaminoimidazole-Succinocarboxamide Synthetase (EC 6.3.2.6), encoded by gvh:HMPREF9231_0695.
- SAICAR ⇌ Fumarate + AICAR in the cytosol. 6-N-(1,2-Dicarboxyethyl)Amp Amp-Lyase (EC 4.3.2.2), encoded by gvh:HMPREF9231_0908.
- Adenylosuccinate ⇌ AMP + Fumarate in the cytosol. 6-N-(1,2-dicarboxyethyl)AMP AMP-lyase (EC 4.3.2.2), encoded by gvh:HMPREF9231_0908.
- 10-Formyltetrahydrofolate + AICAR ⇌ FAICAR + Tetrahydrofolate in the cytosol. 10-Formyltetrahydrofolate:5'-phosphoribosyl-5-amino-4- (EC 2.1.2.3), encoded by gvh:HMPREF9231_0718.
- 10-Formyltetrahydrofolate + GAR ⇌ H+ + Tetrahydrofolate + N-Formyl-GAR in the cytosol. Phosphoribosylglycinamide Formyltransferase (EC 2.1.2.2), encoded by gvh:HMPREF9231_0696.
- N-Formyl-GAR + H2O + ATP + L-Glutamine → ADP + Phosphate + L-Glutamate + H+ + 5'-Phosphoribosylformylglycinamidine in the cytosol. Phosphoribosylformylglycinamidine Synthase (EC 6.3.5.3), encoded by gvh:HMPREF9231_0694.
- 5'-Phosphoribosylformylglycinamidine + ATP ⇌ ADP + Phosphate + H+ + AIR in the cytosol. Phosphoribosylformylglycinamidine Cyclo-Ligase (EC 6.3.3.1), encoded by ruk:A4V00_16220 or gvh:HMPREF9231_0692 or erm:EYR00_11420 or clt:CM240_2724.
- H2CO3 + AIR + ATP → 5-phosphoribosyl-5-carboxyaminoimidazole + ADP + Phosphate + 2 H+ in the cytosol. 5-Amino-1-(5-Phospho-D-Ribosyl)Imidazole:Carbon-Dioxide Ligase (Adp-Forming) (EC 6.3.4.18), encoded by gvg:HMPREF0421_20882.
- FAICAR → H2O + IMP in the cytosol. IMP 1,2-hydrolase (decyclizing) (EC 2.1.2.3, 3.5.4.10), encoded by gvh:HMPREF9231_0718.
- H2O + NAD + IMP ⇌ NADH + H+ + XMP in the cytosol. IMP dehydrogenase (EC 1.1.1.205), encoded by gvg:HMPREF0421_20943 or gvg:HMPREF0421_20803.
- XMP + ATP + NH3 → GMP + PPi + AMP + 3 H+ in the cytosol. Gmp Synthetase (EC 6.3.4.1, 6.3.5.2), encoded by gvh:HMPREF9231_0973.
- H2O + GMP ⇌ Phosphate + Guanosine in the cytosol. 5'-AMP nucleotidase (EC 3.1.3.5), encoded by bih:BIP78_1623.
- Guanosine + H2O ⇌ Guanine + beta-D-Ribofuranose in the cytosol. Guanosine ribohydrolase (EC 3.2.2.1), encoded by gvg:HMPREF0421_20900 or gvh:HMPREF9231_1032 or gvg:HMPREF0421_21146 or tta:Theth_1215.
- PRPP + Guanine → PPi + H+ + GMP in the cytosol. Diphosphate 5-Phospho-Alpha-D-Ribosyltransferase (EC 2.4.2.22, 2.4.2.7, 2.4.2.8), encoded by gvg:HMPREF0421_20854 or gvg:HMPREF0421_20441 or syf:Synpcc7942_2454 or gvh:HMPREF9231_0433.
- ATP + H+ + GMP ⇌ ADP + GDP in the cytosol. Guanylate Kinase (EC 2.7.4.8), encoded by gvg:HMPREF0421_20760.
- Inosine + H2O ⇌ HYXN + beta-D-Ribofuranose in the cytosol. Inosinase (EC 3.2.2.1, 3.2.2.2), encoded by gvg:HMPREF0421_20900 or gvh:HMPREF9231_1032 or gvg:HMPREF0421_21146 or tta:Theth_1215.
- PRPP + HYXN → PPi + H+ + IMP in the cytosol. Hypoxanthine Phosphoribosyltransferase (EC 2.4.2.8), encoded by gvg:HMPREF0421_20441.
- H2O + IMP ⇌ Phosphate + Inosine in the cytosol. 5'-AMP nucleotidase (EC 3.1.3.5, 3.1.3.99), encoded by bih:BIP78_1623.
- GTP + L-Aspartate + IMP → Phosphate + GDP + 2 H+ + Adenylosuccinate in the cytosol. ADENYLOSUCCINATE-SYNTHASE-RXN (EC 6.3.4.4), encoded by gvg:HMPREF0421_20055.
- Adenosine + H2O ⇌ Adenine + beta-D-Ribofuranose in the cytosol. N-Ribosyladenine Ribohydrolase (EC 3.2.2.1, 3.2.2.7), encoded by gvg:HMPREF0421_20900 or gvh:HMPREF9231_1032 or gvg:HMPREF0421_21146 or tta:Theth_1215.
- PRPP + Adenine → PPi + AMP + H+ in the cytosol. ADENPRIBOSYLTRAN-RXN (EC 2.4.2.7, 2.4.2.8), encoded by gvg:HMPREF0421_20854 or gvg:HMPREF0421_20441 or syf:Synpcc7942_2454.
- H2O + AMP ⇌ alpha-D-Ribose 5-phosphate + Adenine in the cytosol. Amp Phosphoribohydrolase (EC 3.2.2.4), encoded by prag:EKN56_03970.
- H2O + ATP + L-Glutamine + XMP → PPi + AMP + L-Glutamate + 3 H+ + GMP in the cytosol. GMP synthase (EC 6.3.5.2), encoded by gvh:HMPREF9231_0973.
- H2O + XMP → Phosphate + Xanthosine in the cytosol. Xanthosine 5'-Phosphate Phosphohydrolase (EC 3.1.3.5), encoded by bih:BIP78_1623.
- Xanthosine + H2O ⇌ D-Ribose + XAN in the cytosol. RXN0-363 (EC 3.2.2.1, 3.2.2.8), encoded by gvg:HMPREF0421_20900 or gvh:HMPREF9231_1032 or gvg:HMPREF0421_21146 or tta:Theth_1215.
- PRPP + XAN → PPi + H+ + XMP in the cytosol. Xmp:Pyrophosphate Phosphoribosyltransferase (EC 2.4.2.22, 2.4.2.8), encoded by gvg:HMPREF0421_20441 or gvh:HMPREF9231_0433.
- ATP + GTP ⇌ Guanosine 5'-triphosphate,3'-diphosphate + AMP + 2 H+ in the cytosol. Gtp Diphosphokinase (EC 2.7.6.5), encoded by gvg:HMPREF0421_21112 or gvh:HMPREF9231_0928.
- H2O + Guanosine 5'-triphosphate,3'-diphosphate → Guanosine 3',5'-bis(diphosphate) + Phosphate + H+ in the cytosol. Guanosine-5'-Triphosphate,3'-Diphosphate Pyrophosphatase (EC 3.6.1.11, 3.6.1.40), encoded by gvg:HMPREF0421_20721.
- H2O + Guanosine 3',5'-bis(diphosphate) → PPi + GDP in the cytosol. Guanosine-3',5'-bis(diphosphate) 3'-pyrophosphohydrolase (EC 3.1.7.2), encoded by gvh:HMPREF9231_0928.
- GDP + trdrd ⇌ dGDP + H2O + trdox in the cytosol. 2'-Deoxyguanosine 5'-diphosphate:oxidized-thioredoxin (EC 1.17.4.1), encoded by jpo:G7058_09485 or gvg:HMPREF0421_21333 or gvh:HMPREF9231_0189 or mev:Metev_0772.
- Phosphoenolpyruvate + H+ + dGDP ⇌ Pyruvate + dGTP in the cytosol. dATP:pyruvate O2-phosphotransferase (EC 2.7.1.40), encoded by gvg:HMPREF0421_20976.
- GDP + Phosphoenolpyruvate + H+ ⇌ Pyruvate + GTP in the cytosol. GTP:pyruvate 2-O-phosphotransferase (EC 2.7.1.40), encoded by gvg:HMPREF0421_20976.
- Phosphoenolpyruvate + H+ + dADP ⇌ dATP + Pyruvate in the cytosol. dATP:pyruvate 2-O-phosphotransferase (EC 2.7.1.40), encoded by gvg:HMPREF0421_20976.
- dGTP + H2O → dGMP + PPi + 2 H+ in the cytosol. 2'-Deoxyguanosine 5'-triphosphate diphosphohydrolase (EC 3.6.1.-, 3.6.1.19), encoded by gvh:HMPREF9231_1158 or cst:CLOST_0588 or hadh:FRZ61_49710.
- H2O + dGMP → Deoxyguanosine + Phosphate in the cytosol. 2'-Deoxyguanosine 5'-monophosphate phosphohydrolase (EC 3.1.3.5), encoded by bih:BIP78_1623.
- H2O + dGTP ⇌ Triphosphate + Deoxyguanosine + H+ in the cytosol. dGTP triphosphohydrolase (EC 3.1.5.1), encoded by gvg:HMPREF0421_20910.
- ATP + H+ + dGMP ⇌ ADP + dGDP in the cytosol. Dgmp Phosphotransferase (EC 2.7.4.12, 2.7.4.8), encoded by gvg:HMPREF0421_20760.
- ADP + trdrd ⇌ dADP + H2O + trdox in the cytosol. 2'-Deoxyadenosine 5'-diphosphate:oxidized-thioredoxin (EC 1.17.4.1), encoded by jpo:G7058_09485 or gvg:HMPREF0421_21333 or gvh:HMPREF9231_0189 or mev:Metev_0772.
- ATP + H+ + dAMP ⇌ ADP + dADP in the cytosol. Atp:Damp Phosphotransferase (EC 2.7.4.11, 2.7.4.3), encoded by gvg:HMPREF0421_21262.
- ADPribose + H2O → AMP + 2 H+ + ribose-5-phosphate in the cytosol. Adp-Ribose Pyrophosphatase (EC 3.6.1.-, 3.6.1.13, 3.6.1.21), encoded by abf:AMK58_07700.
- dITP + H2O → dIMP + PPi + 2 H+ in the cytosol. 2'-Deoxyinosine-5'-triphosphate pyrophosphohydrolase (EC 3.6.1.-, 3.6.1.19), encoded by gvh:HMPREF9231_1158 or cst:CLOST_0588 or hadh:FRZ61_49710.
- H2O + GTP → PPi + 2 H+ + GMP in the cytosol. GTP diphosphohydrolase (diphosphate-forming) (EC 3.6.1.19, 3.6.1.8), encoded by gvh:HMPREF9231_1158 or cst:CLOST_0588 or hadh:FRZ61_49710.
- ITP + H2O → IMP + PPi + 2 H+ in the cytosol. Inosine 5'-triphosphate pyrophosphohydrolase (EC 3.6.1.-, 3.6.1.19, 3.6.1.8), encoded by gvh:HMPREF9231_1158 or cst:CLOST_0588 or hadh:FRZ61_49710.
- H2O + AMP → Phosphate + Adenosine in the cytosol. 5'-Nucleotidase (EC 3.1.3.5), encoded by bih:BIP78_1623.
- dAMP + H2O → Deoxyadenosine + Phosphate in the cytosol. 2'-Deoxyadenosine 5'-monophosphate phosphohydrolase (EC 3.1.3.5), encoded by bih:BIP78_1623.
- 5'-Phosphoribosyl-4-carboxy-5-aminoimidazole → H+ + 5-phosphoribosyl-5-carboxyaminoimidazole in the cytosol. 5-carboxyamino-1-(5-phospho-D-ribosyl)imidazole carboxymutase (EC 5.4.99.18), encoded by gvg:HMPREF0421_20883.
- XppppX + H2O → H+ + XMP + XTP in the cytosol. P1,P4-Bis(5'-nucleosyl)-tetraphosphate nucleotidohydrolase (EC 3.6.1.17), encoded by pas:Pars_2202.
- XTP + H2O → PPi + 2 H+ + XMP in the cytosol. XTP pyrophosphohydrolase (EC 3.6.1.-, 3.6.1.19, 3.6.1.66), encoded by gvh:HMPREF9231_1158 or cst:CLOST_0588 or hadh:FRZ61_49710.
- GppppG + H2O → GTP + H+ + GMP in the cytosol. Bis(5'-Nucleosyl)-Tetraphosphatase (Asymmetrical) (EC 3.6.1.17), encoded by pas:Pars_2202.
- ATP + AMP + H+ ⇌ 2 ADP in the cytosol. Adenylokinase (EC 2.7.4.3), encoded by gvg:HMPREF0421_21262.
- 5-Amino-4-imidazolecarboxyamide + PRPP → AICAR + PPi + H+ in the cytosol. 1-(5'-Phosphoribosyl)-5-Amino-4-Imidazolecarboxamide:Pyrophosphate Phosphoribosyltransferase (EC 2.4.2.7), encoded by gvg:HMPREF0421_20854 or syf:Synpcc7942_2454.
- ATP + APS → Sulfate + H+ + AppppA in the cytosol. APS:ATP adenylyltransferase (EC 2.7.7.53), encoded by cef:CE0265.
- AppppA + H2O ⇌ ATP + AMP + H+ in the cytosol. P1,P4-Bis(5'-Adenosyl)-Tetraphosphate Adenylohydrolase (EC 3.6.1.17, 3.6.1.61), encoded by pas:Pars_2202.
- ATP + ADP → Phosphate + H+ + AppppA in the cytosol. ADP:ATP adenylyltransferase (EC 2.7.7.53), encoded by cef:CE0265.
- H2O + ATP → ADP + Phosphate + H+ in the cytosol. 3.6.4.9-RXN (EC 3.6.1.15, 3.6.1.3, 3.6.1.5), encoded by cmq:B840_02390 or cki:Calkr_2296 or cben:EG339_12470.
- H2O + L-Glutamine + PRPP → PPi + L-Glutamate + H+ + 5-Phosphoribosylamine in the cytosol. Glutamine Ribosylpyrophosphate 5-Phosphate Amidotransferase (EC 2.4.2.14), encoded by gvg:HMPREF0421_20875.
- Glycine + 5-Phosphoribosylamine + ATP → GAR + ADP + Phosphate + H+ in the cytosol. Phosphoribosylglycinamide Synthetase (EC 6.3.4.13), encoded by gvg:HMPREF0421_20877.